One subsystem of Prokaryote_Universal (emmamglass/reconstructor), a genome-scale metabolic model of an organism or community that the file does not name: 3 reactions.
The model file names no subsystems; reactions are grouped by the subsystem or pathway that their identifiers have in BiGG, VMH, KEGG or MetaCyc, so a group may be only a fragment of its pathway.

reaction | equation | compartment | EC | gene rule | PMID
RXN-7744 | H2O + Citraconate <=> (2R,3S)-3-methylmalate | cytosol | - | - | -
RXN-7745 | NAD + (2R,3S)-3-methylmalate => NADH + CO2 + 2-Oxobutyrate | cytosol | - | - | -
rxn43048_c | 2,3-Dihydroxy-3-methylvalerate + NAD(P)+ <=> H+ + 2-Aceto-2-hydroxybutanoate + NADH-P-OR-NOP | cytosol | 1.1.1.383 | - | -

Subsystem: L-isoleucine biosynthesis II